A KEGG organism pathway
Organism: Streptomyces lividans (Prokaryotes > Bacteria > Actinomycetota > Streptomyces) (part 7 of 10)
The steps and any description are KEGG's general ones. This genome's genes are matched to them by orthology.

[Further reactions]
- L-Tyrosine <=> 3,4-Dihydroxy-L-phenylalanine. L-Tyrosine + Oxygen <=> 3,4-Dihydroxy-L-phenylalanine + H2O (R00731, EC 1.14.18.1). Catalysed by tyrosinase: melC2 (SLIV_24170).
- 2-Oxo-2,3-dihydrofuran-5-acetate <=> 3-Oxoadipate. 2-Oxo-2,3-dihydrofuran-5-acetate + H2O <=> 3-Oxoadipate (R02991, EC 3.1.1.24). Catalysed by 3-oxoadipate enol-lactonase / 4-carboxymuconolactone decarboxylase: SLIV_05020, SLIV_06455.
- 1-Acyl-sn-glycerol 3-phosphate <=> Phosphatidate. Phosphatidate + CoA <=> 1-Acyl-sn-glycerol 3-phosphate + Acyl-CoA (R02241, EC 2.3.1.51). Catalysed by 1-acyl-sn-glycerol-3-phosphate acyltransferase: SLIV_27095, SLIV_28945, SLIV_29895, SLIV_31655.
- 1,2-Diacyl-sn-glycerol <=> Triacylglycerol. Triacylglycerol + CoA <=> 1,2-Diacyl-sn-glycerol + Acyl-CoA (R02251, EC 2.3.1.20). Catalysed by wax synthase / diacylglycerol O-acyltransferase: SLIV_31390, SLIV_33145, SLIV_37300; diacylglycerol O-acyltransferase / trehalose O-mycolyltransferase / mycolyltransferase Ag85: SLIV_05380.
- 2-Hydroxy-5-methyl-1-naphthoate <=> 2,7-Dihydroxy-5-methyl-1-naphthoate. 2-Hydroxy-5-methyl-1-naphthoate + 2 Reduced ferredoxin + 2 H+ + Oxygen <=> 2,7-Dihydroxy-5-methyl-1-naphthoate + 2 Oxidized ferredoxin + H2O (R10796, EC 1.14.15.31). Catalysed by 2-hydroxy-5-methyl-1-naphthoate 7-hydroxylase: SLIV_00215, SLIV_02225, SLIV_23265.
- Monodechloroaminopyrrolnitrin <=> Aminopyrrolnitrin. Monodechloroaminopyrrolnitrin + FADH2 + Cl- + Oxygen + H+ <=> Aminopyrrolnitrin + FAD + 2 H2O (R11106, EC 1.14.19.-). Catalysed by tetracycline 7-halogenase / FADH2 O2-dependent halogenase: SLIV_31415.
- cis-4-Hydroxy-D-proline <=> 1-Pyrroline-4-hydroxy-2-carboxylate. cis-4-Hydroxy-D-proline + Acceptor <=> 1-Pyrroline-4-hydroxy-2-carboxylate + Reduced acceptor (R11428, EC 1.5.99.-). Catalysed by D-hydroxyproline dehydrogenase subunit beta: SLIV_06700; D-hydroxyproline dehydrogenase subunit alpha: SLIV_06690.
- 1-Pyrroline-4-hydroxy-2-carboxylate <=> 2,5-Dioxopentanoate. 1-Pyrroline-4-hydroxy-2-carboxylate + H2O <=> 2,5-Dioxopentanoate + Ammonia (R02280, EC 3.5.4.22). Catalysed by 1-pyrroline-4-hydroxy-2-carboxylate deaminase: SLIV_06685.
- 2,5-Dioxopentanoate <=> 2-Oxoglutarate. 2,5-Dioxopentanoate + NADP+ + H2O <=> 2-Oxoglutarate + NADPH + H+ (R00264, EC 1.2.1.3). Catalysed by aldehyde dehydrogenase (NAD+): SLIV_03580, SLIV_13810, SLIV_20670, SLIV_29210.
- delta-Carotene <=> alpha-Carotene (R06962, EC 5.5.1.19). Catalysed by lycopene beta-cyclase: SLIV_36940.
- 1,6-Anhydro-N-acetyl-beta-muramate <=> N-Acetylmuramic acid 6-phosphate. ATP + 1,6-Anhydro-N-acetyl-beta-muramate + H2O <=> ADP + N-Acetylmuramic acid 6-phosphate (R12755, EC 2.7.1.170). Catalysed by anhydro-N-acetylmuramic acid kinase: anmK (SLIV_01335).
- Prephenate <=> 3-(4-Hydroxyphenyl)pyruvate. Prephenate + NAD+ <=> 3-(4-Hydroxyphenyl)pyruvate + CO2 + NADH + H+ (R01728, EC 1.3.1.12). Catalysed by prephenate dehydrogenase: SLIV_21585, SLIV_28935.
- Pectin <=> Pectate. Pectin + n H2O <=> n Methanol + Pectate (R02362, EC 3.1.1.11). Catalysed by pectinesterase: SLIV_28320.
- L-Arogenate <=> L-Phenylalanine. L-Arogenate <=> L-Phenylalanine + H2O + CO2 (R00691, EC 4.2.1.51). Catalysed by prephenate dehydratase: pheA.
- N-Acetyl-D-mannosamine <=> N-Acetylneuraminate. N-Acetylneuraminate + Orthophosphate <=> N-Acetyl-D-mannosamine + Phosphoenolpyruvate + H2O (R01804, EC 2.5.1.56). Catalysed by N-acetylneuraminate synthase: SLIV_13970.
- L-Glutamate 5-semialdehyde <=> L-Glutamate. L-Glutamate 5-semialdehyde + NADP+ + H2O <=> L-Glutamate + NADPH + H+ (R13148, EC 1.2.1.88). Catalysed by 1-pyrroline-5-carboxylate dehydrogenase: prnC (SLIV_10905).
- O-Acetyl-L-serine + Hydrogen sulfide <=> L-Cysteine. O-Acetyl-L-serine + Hydrogen sulfide <=> L-Cysteine + Acetate (R00897, EC 2.5.1.47). Catalysed by cysteine synthase: SLIV_32650.
- L-Ornithine <=> Putrescine. L-Ornithine <=> Putrescine + CO2 (R00670, EC 4.1.1.17). Catalysed by ornithine decarboxylase: SLIV_07970.
- Betaine aldehyde <=> Betaine. Betaine aldehyde + NAD+ + H2O <=> Betaine + NADH + 2 H+ (R02565, EC 1.2.1.8). Catalysed by betaine-aldehyde dehydrogenase: prr1 (SLIV_10295), prr2 (SLIV_10340), gbsA (SLIV_14230), SLIV_32925.
- Betaine aldehyde <=> Betaine. Betaine aldehyde + NADP+ + H2O <=> Betaine + NADPH + 2 H+ (R02566, EC 1.2.1.8). Catalysed by betaine-aldehyde dehydrogenase: prr1, prr2, gbsA, SLIV_32925.
- Hexadecanoic acid <=> Palmitoyl-CoA. ATP + Hexadecanoic acid + CoA <=> AMP + Palmitoyl-CoA + Diphosphate (R01280, EC 6.2.1.3). Catalysed by long-chain-fatty-acid---CoA ligase: SLIV_02650, SLIV_04410, fadD15a (SLIV_05670), SLIV_15760, SLIV_24070, SLIV_24880, fadD15b (SLIV_27050), SLIV_31135.
- Ubiquinone + NADH + H+ => Ubiquinol + NAD+. Ubiquinone + NADH + H+ + 4 H+ <=> Ubiquinol + NAD+ + 4 H+ (R11945, EC 7.1.1.2). Catalysed by NADH-quinone oxidoreductase subunit A: SLIV_15275, SLIV_15455; NADH-quinone oxidoreductase subunit B: nuoB2 (SLIV_15270), nuoB1 (SLIV_15450); NADH-quinone oxidoreductase subunit C: SLIV_15265, nuoC (SLIV_15445); NADH-quinone oxidoreductase subunit D: nuoD2 (SLIV_15440), nuoD1 (SLIV_20810); NADH-quinone oxidoreductase subunit E: nuoE (SLIV_15435); NADH-quinone oxidoreductase subunit F: SLIV_05630, nuoF (SLIV_15430); NADH-quinone oxidoreductase subunit G: nuoG (SLIV_15425); NADH-quinone oxidoreductase subunit H: SLIV_15260, nuoH (SLIV_15420); NADH-quinone oxidoreductase subunit I: nuoI2 (SLIV_15255), nuoI1 (SLIV_15415); NADH-quinone oxidoreductase subunit J: SLIV_15250, SLIV_15410; NADH-quinone oxidoreductase subunit K: SLIV_15245, SLIV_15405; NADH-quinone oxidoreductase subunit L: SLIV_15240, nuoL (SLIV_15400); NADH-quinone oxidoreductase subunit M: SLIV_15235, nuoM (SLIV_15395); NADH-quinone oxidoreductase subunit N: nuoN2 (SLIV_15230), nuoN3 (SLIV_15390).
- D-Ribose 5-phosphate <=> 5-Phospho-alpha-D-ribose 1-diphosphate. ATP + D-Ribose 5-phosphate <=> AMP + 5-Phospho-alpha-D-ribose 1-diphosphate (R01049, EC 2.7.6.1). Catalysed by ribose-phosphate pyrophosphokinase: prs (SLIV_22065), SLIV_34020.
- D-Ribose 5-phosphate + D-Glyceraldehyde 3-phosphate + L-Glutamine <=> Pyridoxal phosphate. D-Ribose 5-phosphate + D-Glyceraldehyde 3-phosphate + L-Glutamine <=> Pyridoxal phosphate + L-Glutamate + 3 H2O + Orthophosphate (R10089, EC 4.3.3.6). Catalysed by pyridoxal 5'-phosphate synthase pdxS subunit: pdxS (SLIV_30160); pyridoxal 5'-phosphate synthase pdxT subunit: pdxT (SLIV_30165).
- 2-Oxoadipate <=> Glutaryl-CoA. 2-Oxoadipate + CoA + NAD+ <=> Glutaryl-CoA + CO2 + NADH + H+ (R01933, EC 1.2.1.-). Catalysed by dihydrolipoyl dehydrogenase: SLIV_26810; 2-oxoglutarate dehydrogenase E2 component (dihydrolipoamide succinyltransferase): SLIV_03660, SLIV_31450.
- Cadaverine <=> N-Hydroxycadaverine. Cadaverine + FADH2 + Oxygen <=> N-Hydroxycadaverine + FAD + H2O (R13598, EC 1.14.13.-). Catalysed by putrescine/cadaverine/1,3-diaminopropane N-hydroxylase: alcA (SLIV_23760), SLIV_27630.
- Malonyl-[acyl-carrier protein] + Hexadecanoyl-[acp] <=> 3-Oxostearoyl-[acp]. Hexadecanoyl-[acp] + Malonyl-[acyl-carrier protein] <=> 3-Oxostearoyl-[acp] + Acyl-carrier protein + CO2 (R07762, EC 2.3.1.179). Catalysed by 3-oxoacyl-[acyl-carrier-protein] synthase II: SLIV_21450, SLIV_25750, SLIV_35200.
- 3-Oxostearoyl-[acp] <=> (3R)-3-Hydroxyoctadecanoyl-[acyl-carrier protein]. 3-Oxostearoyl-[acp] + NADPH + H+ <=> (3R)-3-Hydroxyoctadecanoyl-[acyl-carrier protein] + NADP+ (R07763, EC 1.1.1.100). Catalysed by 3-oxoacyl-[acyl-carrier protein] reductase: SLIV_00320, SLIV_02965, SLIV_06825, SLIV_06900, SLIV_12180, SLIV_14930, SLIV_15770, SLIV_28560, fabG, SLIV_31045, SLIV_36290.
- Octanoic acid <=> [Lipoyl-carrier protein E2]-N6-octanoyl-L-lysine. ATP + Octanoic acid + Lipoyl-carrier protein E2 <=> [Lipoyl-carrier protein E2]-N6-octanoyl-L-lysine + AMP + Diphosphate (R12429, EC 6.3.1.20). Catalysed by lipoate---protein ligase: SLIV_06310.
- Retinol <=> Retinal. Retinol + NAD+ <=> Retinal + NADH + H+ (R02124, EC 1.1.1.1). Catalysed by S-(hydroxymethyl)glutathione dehydrogenase / alcohol dehydrogenase: SLIV_29215; alcohol dehydrogenase, propanol-preferring: SLIV_02495, SLIV_36900.
- CoA <=> Acyl-carrier protein. CoA + Apo-[acyl-carrier protein] <=> Adenosine 3',5'-bisphosphate + Acyl-carrier protein (R01625, EC 2.7.8.7, 2.7.8.-). Catalysed by holo-[acyl-carrier protein] synthase: acpS (SLIV_14640); enterobactin synthetase component D / holo-[acyl-carrier protein] synthase: SLIV_05145; 4'-phosphopantetheinyl transferase: SLIV_09190.
- Hexadecanoyl-[acp] <=> Hexadecenoyl-[acyl-carrier protein]. Hexadecanoyl-[acp] + 2 Reduced ferredoxin + Oxygen + 2 H+ <=> Hexadecenoyl-[acyl-carrier protein] + 2 Oxidized ferredoxin + 2 H2O (R08161, EC 1.14.19.2). Catalysed by acyl-[acyl-carrier protein] desaturase: desA1 (SLIV_04925).
- Acetoacetyl-CoA <=> Acetoacetate. Succinyl-CoA + Acetoacetate <=> Succinate + Acetoacetyl-CoA (R00410, EC 2.8.3.5). Catalysed by 3-oxoacid CoA-transferase subunit A: scoA (SLIV_04990); 3-oxoacid CoA-transferase subunit B: scoB (SLIV_04995).
- Acetoacetyl-CoA <=> Acetoacetate. ATP + Acetoacetate + CoA <=> AMP + Diphosphate + Acetoacetyl-CoA (R01357, EC 6.2.1.16). Catalysed by acetoacetyl-CoA synthetase: acsA1 (SLIV_30795).
- Acetoacetyl-CoA <=> (S)-3-Hydroxybutanoyl-CoA. (S)-3-Hydroxybutanoyl-CoA + NADP+ <=> Acetoacetyl-CoA + NADPH + H+ (R01976, EC 1.1.1.157). Catalysed by 3-hydroxybutyryl-CoA dehydrogenase: SLIV_06050, hbd, SLIV_19105, fadB2.
- (S)-3-Hydroxybutanoyl-CoA <=> (R)-3-Hydroxybutanoyl-CoA (R03276, EC 5.1.2.3). Catalysed by 3-hydroxyacyl-CoA dehydrogenase / enoyl-CoA hydratase / 3-hydroxybutyryl-CoA epimerase: SLIV_04575, SLIV_04850.
- Butanoyl-CoA <=> Crotonoyl-CoA. Butanoyl-CoA + NADP+ <=> Crotonoyl-CoA + NADPH + H+ (R09738, EC 1.3.1.86). Catalysed by crotonyl-CoA reductase: ccrA2 (SLIV_06060).
- 3-Oxopropanoate <=> beta-Alanine. beta-Alanine + 2-Oxoglutarate <=> 3-Oxopropanoate + L-Glutamate (R00908, EC 2.6.1.19, 2.6.1.55). Catalysed by 4-aminobutyrate aminotransferase: SLIV_04075, SLIV_06370; 4-aminobutyrate aminotransferase / (S)-3-amino-2-methylpropionate transaminase / 5-aminovalerate transaminase: gabT; taurine---2-oxoglutarate transaminase: SLIV_20185.
- Propanoyl-CoA <=> Propanoyl phosphate. Propanoyl-CoA + Orthophosphate <=> Propanoyl phosphate + CoA (R00921, EC 2.3.1.8). Catalysed by phosphate acetyltransferase: pta.
- Methylmalonate <=> (R)-Methylmalonyl-CoA. Methylmalonate + CoA + ATP <=> (R)-Methylmalonyl-CoA + AMP + Diphosphate (R03383, EC 6.2.1.-). Catalysed by malonyl-CoA/methylmalonyl-CoA synthetase: SLIV_25480.
- Propanoyl-CoA <=> 2-Methylacetoacetyl-CoA. Propanoyl-CoA + Acetyl-CoA <=> CoA + 2-Methylacetoacetyl-CoA (R00927, EC 2.3.1.16). Catalysed by acetyl-CoA acyltransferase: SLIV_08010, fadA.
- Propanoyl-CoA <=> Enzyme N6-(S-propyldihydrolipoyl)lysine. Propanoyl-CoA + Enzyme N6-(dihydrolipoyl)lysine <=> CoA + Enzyme N6-(S-propyldihydrolipoyl)lysine (R10998, EC 2.3.1.168). Catalysed by 2-oxoisovalerate dehydrogenase E2 component (dihydrolipoyl transacylase): SLIV_19130, SLIV_19205.
- 2,5-Dichloro-4-oxohex-2-enedioate <=> 2,5-Dichloro-carboxymethylenebut-2-en-4-olide. 2,5-Dichloro-carboxymethylenebut-2-en-4-olide + H2O <=> 2,5-Dichloro-4-oxohex-2-enedioate (R06835, EC 3.1.1.45). Catalysed by carboxymethylenebutenolidase: SLIV_02510, SLIV_17295.
- L-Glutamate <=> L-Glutamine. L-Glutamine + H2O <=> L-Glutamate + Ammonia (R00256, EC 3.5.1.2, 6.3.5.5). Catalysed by glutaminase: glsA (SLIV_04005); carbamoyl-phosphate synthase large subunit: carB; carbamoyl-phosphate synthase small subunit: carA; phosphoribosylformylglycinamidine synthase subunit PurQ / glutaminase: purQ.
- L-Glutamate <=> D-Glutamate (R00260, EC 5.1.1.3). Catalysed by glutamate racemase: SLIV_32705.
- 2-Oxoglutarate <=> L-Glutamate. 2 L-Glutamate + NADP+ <=> L-Glutamine + 2-Oxoglutarate + NADPH + H+ (R00114, EC 1.4.1.13). Catalysed by glutamate synthase (NADPH) large chain: gltB; glutamate synthase (NADPH) small chain: gltD, SLIV_27830.
- L-Glutamate <=> (S)-1-Pyrroline-5-carboxylate. (S)-1-Pyrroline-5-carboxylate + NAD+ + 2 H2O <=> L-Glutamate + NADH + H+ (R00707, EC 1.2.1.88). Catalysed by 1-pyrroline-5-carboxylate dehydrogenase: prnC.
- 2-Oxoglutarate <=> L-Glutamate. L-Glutamate + NAD+ + H2O <=> 2-Oxoglutarate + Ammonia + NADH + H+ (R00243, EC 1.4.1.2). Catalysed by glutamate dehydrogenase: gdhB (SLIV_22705).
- Glycine + 2-Oxoglutarate <=> Glyoxylate + L-Glutamate. Glycine + H2O + Oxygen <=> Glyoxylate + Ammonia + Hydrogen peroxide (R00366, EC 1.4.3.3). Catalysed by D-amino-acid oxidase: SLIV_04815.
- Glyoxylate <=> 2-Hydroxy-3-oxopropanoate. 2 Glyoxylate <=> 2-Hydroxy-3-oxopropanoate + CO2 (R00013, EC 4.1.1.47). Catalysed by tartronate-semialdehyde synthase: gcl (SLIV_07130).
- (4R)-4-Hydroxy-2-oxoglutarate <=> L-erythro-4-Hydroxyglutamate. L-erythro-4-Hydroxyglutamate + 2-Oxoglutarate <=> (4R)-4-Hydroxy-2-oxoglutarate + L-Glutamate (R05052, EC 2.6.1.1). Catalysed by aspartate aminotransferase: aspC.
- L-erythro-4-Hydroxyglutamate <=> L-1-Pyrroline-3-hydroxy-5-carboxylate. L-1-Pyrroline-3-hydroxy-5-carboxylate + NAD+ + 2 H2O <=> L-erythro-4-Hydroxyglutamate + NADH + H+ (R04444, EC 1.2.1.88). Catalysed by 1-pyrroline-5-carboxylate dehydrogenase: prnC.
- L-erythro-4-Hydroxyglutamate <=> L-1-Pyrroline-3-hydroxy-5-carboxylate. L-1-Pyrroline-3-hydroxy-5-carboxylate + NADP+ + 2 H2O <=> L-erythro-4-Hydroxyglutamate + NADPH + H+ (R04445, EC 1.2.1.88). Catalysed by 1-pyrroline-5-carboxylate dehydrogenase: prnC.
- L-erythro-4-Hydroxyglutamate <=> L-4-Hydroxyglutamate semialdehyde. L-erythro-4-Hydroxyglutamate + NADH + H+ <=> L-4-Hydroxyglutamate semialdehyde + NAD+ + H2O (R05051, EC 1.2.1.88). Catalysed by 1-pyrroline-5-carboxylate dehydrogenase: prnC.
- Glyoxylate <=> Glycolate. Glycolate + Acceptor <=> Glyoxylate + Reduced acceptor (R00476, EC 1.1.99.14). Catalysed by glycolate dehydrogenase FAD-linked subunit: SLIV_23070.
- Hydroxypyruvate <=> 2-Hydroxy-3-oxopropanoate (R01394, EC 5.3.1.22). Catalysed by hydroxypyruvate isomerase: SLIV_07105.
- Glycine <=> L-2-Amino-3-oxobutanoic acid. Acetyl-CoA + Glycine <=> CoA + L-2-Amino-3-oxobutanoic acid (R00371, EC 2.3.1.29). Catalysed by glycine C-acetyltransferase: SLIV_04520.
- Glycine <=> L-Threonine. L-Threonine <=> Glycine + Acetaldehyde (R00751, EC 4.1.2.48). Catalysed by threonine aldolase: SLIV_32360.
- L-Threonine <=> L-2-Amino-3-oxobutanoic acid. L-Threonine + NAD+ <=> L-2-Amino-3-oxobutanoic acid + NADH + H+ (R01465, EC 1.1.1.103). Catalysed by threonine 3-dehydrogenase: tdh (SLIV_04525).
- (S)-Lactate <=> Acetate. (S)-Lactate + Oxygen <=> Acetate + CO2 + H2O (R00319, EC 1.13.12.4). Catalysed by lactate 2-monooxygenase: SLIV_34115.
- Acetate <=> Acetyl adenylate. ATP + Acetate <=> Diphosphate + Acetyl adenylate (R00316, EC 6.2.1.1). Catalysed by acetyl-CoA synthetase: SLIV_07160, acsA.
- Acetyl adenylate <=> Acetyl-CoA. Acetyl adenylate + CoA <=> AMP + Acetyl-CoA (R00236, EC 6.2.1.1). Catalysed by acetyl-CoA synthetase: SLIV_07160, acsA.
- Acetaldehyde <=> Acetate. Acetaldehyde + NAD+ + H2O <=> Acetate + NADH + H+ (R00710, EC 1.2.1.3). Catalysed by aldehyde dehydrogenase (NAD+): SLIV_03580, SLIV_13810, SLIV_20670, SLIV_29210.
- Acetaldehyde <=> Acetate. Acetaldehyde + NADP+ + H2O <=> Acetate + NADPH + H+ (R00711, EC 1.2.1.-). Catalysed by aldehyde dehydrogenase: SLIV_31930.
- Acetyl phosphate <=> Acetate. Acetyl phosphate + H2O <=> Acetate + Orthophosphate (R00317, EC 3.6.1.7). Catalysed by acylphosphatase: SLIV_10595.
- Pyruvate <=> (R)-Lactate. (R)-Lactate + Acceptor <=> Pyruvate + Reduced acceptor (R00297, EC 1.1.99.6). Catalysed by D-lactate dehydrogenase: SLIV_01450.
- Pyruvate <=> (R)-Lactate. (R)-Lactate + NAD+ <=> Pyruvate + NADH + H+ (R00704, EC 1.1.1.28). Catalysed by D-lactate dehydrogenase: ddh (SLIV_27115).
- Pyruvate <=> L-Cysteine. L-Cysteine + H2O <=> Hydrogen sulfide + Pyruvate + Ammonia (R00782, EC 4.4.1.1, 4.4.1.13). Catalysed by cystathionine gamma-lyase: SLIV_18665; cysteine-S-conjugate beta-lyase: SLIV_34275, malY.
- L-Cystine <=> Thiocysteine. L-Cystine + H2O <=> Pyruvate + Ammonia + Thiocysteine (R02408, EC 4.4.1.1, 4.4.1.13). Catalysed by cystathionine gamma-lyase: SLIV_18665; cysteine-S-conjugate beta-lyase: SLIV_34275, malY.
- L-Cysteate <=> 3-Sulfopyruvate. L-Cysteate + 2-Oxoglutarate <=> 3-Sulfopyruvate + L-Glutamate (R02433, EC 2.6.1.1). Catalysed by aspartate aminotransferase: aspC.
- D-Alanine <=> D-Alanyl-D-alanine. ATP + 2 D-Alanine <=> ADP + Orthophosphate + D-Alanyl-D-alanine (R01150, EC 6.3.2.4). Catalysed by D-alanine-D-alanine ligase: ddl (SLIV_10675), SLIV_16055.
- Pyruvate <=> Mercaptopyruvate. Mercaptopyruvate + Thioredoxin <=> Hydrogen sulfide + Pyruvate + Thioredoxin disulfide (R03105, EC 2.8.1.2). Catalysed by thiosulfate/3-mercaptopyruvate sulfurtransferase: sseB (SLIV_09335), SLIV_17555.
- Pyruvate <=> Acetate. Pyruvate + Ubiquinone + H2O <=> Acetate + Ubiquinol + CO2 (R03145, EC 1.2.5.1). Catalysed by pyruvate dehydrogenase (quinone): SLIV_02250, poxB (SLIV_07360).
- 3-Sulfinylpyruvate <=> 3-Sulfino-L-alanine. 3-Sulfino-L-alanine + 2-Oxoglutarate <=> 3-Sulfinylpyruvate + L-Glutamate (R02619, EC 2.6.1.1). Catalysed by aspartate aminotransferase: aspC.
- L-Cysteine + [Enzyme]-cysteine <=> [Enzyme]-S-sulfanylcysteine. [Enzyme]-cysteine + L-Cysteine <=> [Enzyme]-S-sulfanylcysteine + L-Alanine (R07460, EC 2.8.1.7). Catalysed by cysteine desulfurase: iscS1 (SLIV_08175), iscS2 (SLIV_11075), SLIV_26920.
- 3-Sulfino-L-alanine <=> Hypotaurine. 3-Sulfino-L-alanine <=> Hypotaurine + CO2 (R02466, EC 4.1.1.15). Catalysed by glutamate decarboxylase: SLIV_20690.
- Taurine <=> L-Cysteate. L-Cysteate <=> Taurine + CO2 (R01682, EC 4.1.1.15). Catalysed by glutamate decarboxylase: SLIV_20690.
- Taurine <=> Sulfoacetaldehyde. Taurine + 2-Oxoglutarate <=> Sulfoacetaldehyde + L-Glutamate (R01684, EC 2.6.1.55). Catalysed by taurine---2-oxoglutarate transaminase: SLIV_20185.
- Mercaptopyruvate <=> L-Cysteine. L-Cysteine + 2-Oxoglutarate <=> Mercaptopyruvate + Glutamate (R00896, EC 2.6.1.1). Catalysed by aspartate aminotransferase: aspC.
- Phosphoenolpyruvate <=> Pyruvate. Nucleoside triphosphate + Pyruvate <=> NDP + Phosphoenolpyruvate (R02320, EC 2.7.1.40). Catalysed by pyruvate kinase: pyk1, pyk2.
- Phosphoenolpyruvate <=> Enolpyruvoyl-2-diphospho-5'-guanosine. Phosphoenolpyruvate + GTP <=> Enolpyruvoyl-2-diphospho-5'-guanosine + Diphosphate (R12646, EC 2.7.7.105). Catalysed by 2-phospho-L-lactate/phosphoenolpyruvate guanylyltransferase: cofC.
- Enolpyruvoyl-2-diphospho-5'-guanosine <=> Dehydro coenzyme F420-0. Enolpyruvoyl-2-diphospho-5'-guanosine + 7,8-Didemethyl-8-hydroxy-5-deazariboflavin <=> GMP + Dehydro coenzyme F420-0 (R12648, EC 2.7.8.28). Catalysed by LPPG:FO 2-phospho-L-lactate transferase: cofD.
- Dehydro coenzyme F420-0 <=> Coenzyme F420-0. Coenzyme F420-0 + FMN <=> Dehydro coenzyme F420-0 + Reduced FMN (R12720, EC 1.3.8.17). Catalysed by dehydro coenzyme F420 reductase / coenzyme F420-0:L-glutamate ligase / coenzyme F420-1:gamma-L-glutamate ligase: fbiB.
- Oxaloacetate <=> L-Aspartate. L-Aspartate + H2O + Oxygen <=> Oxaloacetate + Ammonia + Hydrogen peroxide (R00357, EC 1.4.3.16). Catalysed by L-aspartate oxidase: nadB.
- 2-Oxoglutarate <=> Succinyl-CoA. 2-Oxoglutarate + CoA + NAD+ <=> Succinyl-CoA + CO2 + NADH + H+ (R08549, EC 1.2.1.105). Catalysed by dihydrolipoyl dehydrogenase: SLIV_26810; 2-oxoglutarate dehydrogenase E2 component (dihydrolipoamide succinyltransferase): SLIV_03660, SLIV_31450; multifunctional 2-oxoglutarate metabolism enzyme: kgd.
- D-Glutamate <=> D-Glutamine. D-Glutamine + H2O <=> D-Glutamate + Ammonia (R01579, EC 3.5.1.2). Catalysed by glutaminase: glsA; phosphoribosylformylglycinamidine synthase subunit PurQ / glutaminase: purQ.
- (3S)-Citramalyl-CoA <=> (S)-2-Methylmalate. Succinyl-CoA + (S)-2-Methylmalate <=> Succinate + (3S)-Citramalyl-CoA (R03154, EC 2.8.3.22). Catalysed by itaconate CoA-transferase: SLIV_22030.
- trans,trans-Farnesyl diphosphate <=> (1E,4S,5E,7R)-Germacra-1(10),5-dien-11-ol. trans,trans-Farnesyl diphosphate + H2O <=> (1E,4S,5E,7R)-Germacra-1(10),5-dien-11-ol + Diphosphate (R07647, EC 4.2.3.22). Catalysed by germacradienol/geosmin synthase: cyc2 (SLIV_07775).
- 5'-Methylthioadenosine <=> 5'-S-Methyl-5'-thioinosine. 5'-Methylthioadenosine + H2O <=> 5'-S-Methyl-5'-thioinosine + Ammonia (R09660, EC 3.5.4.31). Catalysed by 5-methylthioadenosine/S-adenosylhomocysteine deaminase: SLIV_27795.
- 2-Methylpropanoyl-CoA <=> 2-Methylprop-2-enoyl-CoA. 2-Methylpropanoyl-CoA + Acceptor <=> 2-Methylprop-2-enoyl-CoA + Reduced acceptor (R02661, EC 1.3.8.5, 1.3.8.7). Catalysed by acyl-CoA dehydrogenase: SLIV_08695, SLIV_29290; short-chain 2-methylacyl-CoA dehydrogenase: SLIV_23780.
- 2-Methylprop-2-enoyl-CoA <=> (S)-3-Hydroxyisobutyryl-CoA. 2-Methylprop-2-enoyl-CoA + H2O <=> (S)-3-Hydroxyisobutyryl-CoA (R04224, EC 4.2.1.17). Catalysed by enoyl-CoA hydratase: SLIV_11210; 3-hydroxyacyl-CoA dehydrogenase / enoyl-CoA hydratase / 3-hydroxybutyryl-CoA epimerase: SLIV_04575, SLIV_04850.
- (S)-3-Hydroxyisobutyrate <=> (S)-Methylmalonate semialdehyde. (S)-3-Hydroxyisobutyrate + NAD+ <=> (S)-Methylmalonate semialdehyde + NADH + H+ (R05066, EC 1.1.1.31). Catalysed by 3-hydroxyisobutyrate dehydrogenase: SLIV_33395.
- (S)-Methylmalonate semialdehyde <=> Propanoyl-CoA. (S)-Methylmalonate semialdehyde + CoA + NAD+ <=> Propanoyl-CoA + CO2 + NADH + H+ (R00935, EC 1.2.1.27). Catalysed by malonate-semialdehyde dehydrogenase (acetylating) / methylmalonate-semialdehyde dehydrogenase: iolA2.
- (S)-Methylmalonate semialdehyde <=> Methylmalonate. (S)-Methylmalonate semialdehyde + NAD+ + H2O <=> Methylmalonate + NADH + H+ (R03869, EC 1.2.1.3). Catalysed by aldehyde dehydrogenase (NAD+): SLIV_03580, SLIV_13810, SLIV_20670, SLIV_29210.
- (S)-Methylmalonate semialdehyde <=> L-3-Aminoisobutanoate. L-3-Aminoisobutanoate + 2-Oxoglutarate <=> (S)-Methylmalonate semialdehyde + L-Glutamate (R04188, EC 2.6.1.22). Catalysed by 4-aminobutyrate aminotransferase / (S)-3-amino-2-methylpropionate transaminase / 5-aminovalerate transaminase: gabT.
- 2-Methylpropanoyl-CoA <=> [Dihydrolipoyllysine-residue (2-methylpropanoyl)transferase] S-(2-methylpropanoyl)dihydrolipoyllysine. 2-Methylpropanoyl-CoA + Enzyme N6-(dihydrolipoyl)lysine <=> CoA + [Dihydrolipoyllysine-residue (2-methylpropanoyl)transferase] S-(2-methylpropanoyl)dihydrolipoyllysine (R02662, EC 2.3.1.168). Catalysed by 2-oxoisovalerate dehydrogenase E2 component (dihydrolipoyl transacylase): SLIV_19130, SLIV_19205.
- Phenylpyruvate <=> 2-Hydroxyphenylacetate. Phenylpyruvate + Oxygen <=> 2-Hydroxyphenylacetate + CO2 (R01372, EC 1.13.11.27). Catalysed by 4-hydroxyphenylpyruvate dioxygenase: hpd.
- 2-Phenylacetamide <=> Phenylacetic acid. 2-Phenylacetamide + H2O <=> Phenylacetic acid + Ammonia (R02540, EC 3.5.1.4). Catalysed by amidase: SLIV_01310, SLIV_06435.
- Maleylpyruvate <=> 3-Fumarylpyruvate (R03868, EC 5.2.1.4). Catalysed by maleylpyruvate isomerase: SLIV_27920.
- L-Phenylalanine <=> 2-Phenylacetamide. L-Phenylalanine + Oxygen <=> 2-Phenylacetamide + CO2 (R00698, EC 1.11.1.21). Catalysed by catalase-peroxidase: katG (SLIV_35140).
- L-Tyrosine + 3,4-Dihydroxy-L-phenylalanine <=> Dopaquinone. 3,4-Dihydroxy-L-phenylalanine + L-Tyrosine + Oxygen <=> Dopaquinone + 3,4-Dihydroxy-L-phenylalanine + H2O (R02078, EC 1.14.18.1). Catalysed by tyrosinase: melC2.
- 3-(4-Hydroxyphenyl)pyruvate <=> (S)-4-Hydroxymandelate. 3-(4-Hydroxyphenyl)pyruvate + Oxygen <=> (S)-4-Hydroxymandelate + CO2 (R06632, EC 1.13.11.46). Catalysed by 4-hydroxymandelate synthase: SLIV_21545.
- (S)-4-Hydroxymandelate <=> 4-Hydroxyphenylglyoxylate. (S)-4-Hydroxymandelate + Oxygen <=> 4-Hydroxyphenylglyoxylate + Hydrogen peroxide (R06633, EC 1.1.3.46). Catalysed by 4-hydroxymandelate oxidase: SLIV_21550.
- 4-Hydroxyphenylglyoxylate <=> L-4-Hydroxyphenylglycine. 4-Hydroxyphenylglyoxylate + L-Tyrosine <=> L-4-Hydroxyphenylglycine + 3-(4-Hydroxyphenyl)pyruvate (R06626, EC 2.6.1.103). Catalysed by (S)-3,5-dihydroxyphenylglycine transaminase: SLIV_21555.
- Mandelonitrile <=> Prunasin. Prunasin + H2O <=> Mandelonitrile + D-Glucose (R02558, EC 3.2.1.21). Catalysed by beta-glucosidase: SLIV_05435, SLIV_10200, SLIV_35650; beta-glucosidase: SLIV_01520, bglA (SLIV_05400), SLIV_23680, bglB (SLIV_25030), SLIV_32500.
- Prunasin <=> Amygdalin. Prunasin + D-Glucose <=> Amygdalin + H2O (R02985, EC 3.2.1.21). Catalysed by beta-glucosidase: SLIV_05435, SLIV_10200, SLIV_35650; beta-glucosidase: SLIV_01520, bglA, SLIV_23680, bglB, SLIV_32500.
- Isoquercitrin <=> Rutin. Rutin + H2O <=> Isoquercitrin + beta-L-Rhamnose (R13063, EC 3.2.1.40). Catalysed by alpha-L-rhamnosidase: SLIV_35500, SLIV_36095.
- Quercetin <=> Isoquercitrin. Isoquercitrin + H2O <=> Quercetin + beta-D-Glucose (R13065, EC 3.2.1.21). Catalysed by beta-glucosidase: SLIV_05435, SLIV_10200, SLIV_35650; beta-glucosidase: SLIV_01520, bglA, SLIV_23680, bglB, SLIV_32500.
- 4-Coumaryl alcohol <=> p-Hydroxyphenyl lignin (R04007, EC 1.11.1.21). Catalysed by catalase-peroxidase: katG.
- Coniferyl alcohol <=> Guaiacyl lignin (R02596, EC 1.11.1.21). Catalysed by catalase-peroxidase: katG.
- Sinapyl alcohol <=> Syringyl lignin (R03919, EC 1.11.1.21). Catalysed by catalase-peroxidase: katG.
- Itaconate <=> Itaconyl-CoA. ATP + Itaconate + CoA <=> ADP + Orthophosphate + Itaconyl-CoA (R02404, EC 6.2.1.5). Catalysed by succinyl-CoA synthetase alpha subunit: sucD2, sucD1; succinyl-CoA synthetase beta subunit: sucC2, sucC1.
- Itaconate <=> Itaconyl-CoA. Succinyl-CoA + Itaconate <=> Succinate + Itaconyl-CoA (R02407, EC 2.8.3.-). Catalysed by itaconate CoA-transferase: SLIV_22030.
- 2-Deoxy-5-keto-D-gluconic acid 6-phosphate <=> 2-Deoxy-5-keto-D-gluconic acid. 2-Deoxy-5-keto-D-gluconic acid + ATP <=> 2-Deoxy-5-keto-D-gluconic acid 6-phosphate + ADP (R05661, EC 2.7.1.92). Catalysed by 5-dehydro-2-deoxygluconokinase: SLIV_04355.
- D-Fructose 6-phosphate <=> D-Fructose 1,6-bisphosphate. Diphosphate + D-Fructose 6-phosphate <=> Orthophosphate + D-Fructose 1,6-bisphosphate (R00764, EC 2.7.1.90). Catalysed by ATP-dependent phosphofructokinase / diphosphate-dependent phosphofructokinase: pfkA2, pfkA1, pfkA3.
- GTP <=> Guanosine 3'-diphosphate 5'-triphosphate. ATP + GTP <=> AMP + Guanosine 3'-diphosphate 5'-triphosphate (R00429, EC 2.7.6.5). Catalysed by GTP diphosphokinase / guanosine-3',5'-bis(diphosphate) 3'-diphosphatase: SLIV_09645, relA (SLIV_30210).
- Guanosine 3'-diphosphate 5'-triphosphate <=> Guanosine 3',5'-bis(diphosphate). Guanosine 3'-diphosphate 5'-triphosphate + H2O <=> Guanosine 3',5'-bis(diphosphate) + Orthophosphate (R03409, EC 3.6.1.11, 3.6.1.40). Catalysed by exopolyphosphatase / guanosine-5'-triphosphate,3'-diphosphate pyrophosphatase: SLIV_21035, SLIV_22220, SLIV_34145.
- Guanosine 3',5'-bis(diphosphate) <=> GDP. Guanosine 3',5'-bis(diphosphate) + H2O <=> GDP + Diphosphate (R00336, EC 3.1.7.2). Catalysed by GTP diphosphokinase / guanosine-3',5'-bis(diphosphate) 3'-diphosphatase: SLIV_09645, relA.
- GDP <=> GTP. GTP + Pyruvate <=> GDP + Phosphoenolpyruvate (R00430, EC 2.7.1.40). Catalysed by pyruvate kinase: pyk1, pyk2.
- GTP <=> 3',5'-Cyclic GMP. GTP <=> 3',5'-Cyclic GMP + Diphosphate (R00434, EC 4.6.1.1). Catalysed by adenylate cyclase: cya (SLIV_13735).
- Guanine <=> GMP. GMP + Diphosphate <=> Guanine + 5-Phospho-alpha-D-ribose 1-diphosphate (R01229, EC 2.4.2.8). Catalysed by hypoxanthine phosphoribosyltransferase: hpt (SLIV_20745).
- Xanthine <=> Xanthosine 5'-phosphate. Xanthosine 5'-phosphate + Diphosphate <=> Xanthine + 5-Phospho-alpha-D-ribose 1-diphosphate (R02142, EC 2.4.2.8). Catalysed by hypoxanthine phosphoribosyltransferase: hpt.

The pathway described above: Metabolic pathways - Streptomyces lividans
KEGG pathway slv01100
